D-fructuronate degradation in an organism or community that the file does not name
Subsystem of sf301 (PaulineGHG/aucomana), a genome-scale metabolic model of an organism or community that the file does not name. It holds 4 reactions and 5 genes.

reaction | equation | compartment | EC | gene rule | PMID
MANNONDEHYDRAT-RXN: mannonate hydrolase | D-mannonate => 2-dehydro-3-deoxy-D-gluconate + H2O | cytosol | - | SF4198 | -
DEOXYGLUCONOKIN-RXN: ketodeoxygluconokinase | 2-dehydro-3-deoxy-D-gluconate + ATP => H+ + 2-dehydro-3-deoxy-D-gluconate 6-phosphate + ADP | cytosol | - | (SF1451) or (SF3557) | -
KDPGALDOL-RXN: 2-keto-3-deoxygluconate 6-phosphate aldolase and 2-keto-4-hydroxyglutarate aldolase | 2-dehydro-3-deoxy-D-gluconate 6-phosphate => pyruvate + D-glyceraldehyde 3-phosphate | cytosol | - | SF1860 | -
MANNONOXIDOREDUCT-RXN: D-mannonate oxidoreductase | D-mannonate + NAD+ <=> D-fructuronate + NADH + H+ | cytosol | - | SF4197 | -